Pyrimidine metabolism - Shewanella sp. H8
KEGG pathway sheh00240
Organism: Shewanella sp. H8 (Prokaryotes > Bacteria > other Gammaproteobacteria > Shewanella)
The steps and any description are KEGG's general ones. This genome's genes are matched to them by orthology.
Class: Metabolism > Nucleotide metabolism

Pyrimidine deoxyribonucleotide biosynthesis, UDP => dTTP (module M00938, complete in this genome)
1) UDP => dUDP. dUDP + Thioredoxin disulfide + H2O <=> Thioredoxin + UDP (R02018, EC 1.17.4.1). Catalysed by ribonucleoside-diphosphate reductase alpha chain: nrdA (ABIS04_08895); ribonucleoside-diphosphate reductase beta chain: nrdB (ABIS04_08890).
2) dUDP <=> dUTP. ATP + dUDP <=> ADP + dUTP (R02331, EC 2.7.4.6). Catalysed by nucleoside-diphosphate kinase: ndk (ABIS04_07380).
3) dUTP => dUMP. dUTP + H2O <=> dUMP + Diphosphate (R02100, EC 3.6.1.23). Catalysed by dUTP diphosphatase: dut (ABIS04_00475).
4) dUMP => dTMP. dUMP + 5,10-Methylenetetrahydrofolate <=> Dihydrofolate + dTMP (R02101, EC 2.1.1.45). Catalysed by thymidylate synthase: ABIS04_04785.
5) dTMP => dTDP. ATP + dTMP <=> ADP + dTDP (R02094, EC 2.7.4.9). Catalysed by dTMP kinase: tmk (ABIS04_10680).
6) dTDP <=> dTTP. ATP + dTDP <=> ADP + dTTP (R02093, EC 2.7.4.6). Catalysed by nucleoside-diphosphate kinase: ndk.

Pyrimidine ribonucleotide biosynthesis, UMP => UDP/UTP,CDP/CTP (module M00052, complete in this genome)
1) UMP <=> UDP. ATP + UMP <=> ADP + UDP (R00158, EC 2.7.4.22). Catalysed by uridylate kinase: pyrH (ABIS04_12715).
2) UDP <=> UTP. ATP + UDP <=> ADP + UTP (R00156, EC 2.7.4.6). Catalysed by nucleoside-diphosphate kinase: ndk.
3) UTP => CTP. ATP + UTP + Ammonia <=> ADP + Orthophosphate + CTP (R00571, EC 6.3.4.2). Catalysed by CTP synthase: ABIS04_13960. Alternatively: ATP + UTP + L-Glutamine + H2O <=> ADP + Orthophosphate + CTP + L-Glutamate (R00573, EC 6.3.4.2). Catalysed by CTP synthase: ABIS04_13960.
4) CTP <=> CDP. ATP + CDP <=> ADP + CTP (R00570, EC 2.7.4.6). Catalysed by nucleoside-diphosphate kinase: ndk.

Deoxyribonucleotide biosynthesis, ADP/GDP/CDP/UDP => dATP/dGTP/dCTP/dUTP (module M00053, complete in this genome)
1) ADP => dADP. dADP + Thioredoxin disulfide + H2O <=> Thioredoxin + ADP (R02017, EC 1.17.4.1). Catalysed by ribonucleoside-diphosphate reductase alpha chain: nrdA; ribonucleoside-diphosphate reductase beta chain: nrdB.
2) dADP => dATP. ATP + dADP <=> ADP + dATP (R01137, EC 2.7.4.6). Catalysed by nucleoside-diphosphate kinase: ndk.
3) New starting compound: GDP => dGDP. dGDP + Thioredoxin disulfide + H2O <=> GDP + Thioredoxin (R02019, EC 1.17.4.1). Catalysed by ribonucleoside-diphosphate reductase alpha chain: nrdA; ribonucleoside-diphosphate reductase beta chain: nrdB.
4) dGDP => dGTP. ATP + dGDP <=> ADP + dGTP (R01857, EC 2.7.4.6). Catalysed by nucleoside-diphosphate kinase: ndk.
5) New starting compound: CDP => dCDP. dCDP + Thioredoxin disulfide + H2O <=> Thioredoxin + CDP (R02024, EC 1.17.4.1). Catalysed by ribonucleoside-diphosphate reductase alpha chain: nrdA; ribonucleoside-diphosphate reductase beta chain: nrdB.
6) dCDP <=> dCTP. ATP + dCDP <=> ADP + dCTP (R02326, EC 2.7.4.6). Catalysed by nucleoside-diphosphate kinase: ndk.
7) New starting compound: UDP => dUDP. Reaction R02018 (nrdA, nrdB), as in step 1 of module M00938.
8) dUDP <=> dUTP. Reaction R02331 (ndk), as in step 2 of module M00938.

De novo pyrimidine biosynthesis, glutamine (+ PRPP) => UMP (module M00051, partly present)
1) L-Glutamine => Carbamoyl phosphate. 2 ATP + L-Glutamine + HCO3- + H2O <=> 2 ADP + Orthophosphate + L-Glutamate + Carbamoyl phosphate (R00575, EC 6.3.5.5). Catalysed by carbamoyl-phosphate synthase large subunit: carB (ABIS04_14310); carbamoyl-phosphate synthase small subunit: carA (ABIS04_14315).
2) Carbamoyl phosphate => N-Carbamoyl-L-aspartate. Carbamoyl phosphate + L-Aspartate <=> Orthophosphate + N-Carbamoyl-L-aspartate (R01397, EC 2.1.3.2). Catalysed by aspartate carbamoyltransferase catalytic subunit: ABIS04_04605.
3) N-Carbamoyl-L-aspartate <=> (S)-Dihydroorotate. (S)-Dihydroorotate + H2O <=> N-Carbamoyl-L-aspartate (R01993, EC 3.5.2.3). Catalysed by dihydroorotase: pyrC (ABIS04_02870).
4) (S)-Dihydroorotate <=> Orotate. (S)-Dihydroorotate + Fumarate <=> Orotate + Succinate (R01867, EC 1.3.98.1). Catalysed by dihydroorotate dehydrogenase (fumarate): ABIS04_08530. Alternatively: (S)-Dihydroorotate + Quinone <=> Orotate + Hydroquinone (R01868, EC 1.3.5.2). Catalysed by dihydroorotate dehydrogenase: pyrD (ABIS04_10580).
5) Orotate + 5-Phospho-alpha-D-ribose 1-diphosphate <=> Orotidine 5'-phosphate. Orotidine 5'-phosphate + Diphosphate <=> Orotate + 5-Phospho-alpha-D-ribose 1-diphosphate (R01870, EC 2.4.2.10). Catalysed by orotate phosphoribosyltransferase: pyrE (ABIS04_00460).
6) Orotidine 5'-phosphate => UMP. Orotidine 5'-phosphate <=> UMP + CO2 (R00965, EC 4.1.1.23). Catalysed by orotidine-5'-phosphate decarboxylase: pyrF (ABIS04_08975).

Further reactions
* Uracil => UMP. UMP + Diphosphate <=> Uracil + 5-Phospho-alpha-D-ribose 1-diphosphate (R00966, EC 2.4.2.9). Catalysed by uracil phosphoribosyltransferase: upp (ABIS04_11750).
* UMP => Uridine. UMP + H2O <=> Uridine + Orthophosphate (R00963, EC 3.1.3.5, 3.1.3.-). Catalysed by 5'-nucleotidase: ABIS04_13640; 5'-nucleotidase: ABIS04_07800; 5'/3'-nucleotidase: surE (ABIS04_13930); pyrimidine 5'-nucleotidase: yjjG (ABIS04_01660); 5'-nucleotidase / UDP-sugar diphosphatase: ABIS04_10975.
* Uridine => UMP. ATP + Uridine <=> ADP + UMP (R00964, EC 2.7.1.48). Catalysed by uridine kinase: udk (ABIS04_10700).
* UMP => Uracil. UMP + H2O <=> Uracil + D-Ribose 5-phosphate (R12955, EC 3.2.2.10). Catalysed by pyrimidine/purine-5'-nucleotide nucleosidase: ppnN (ABIS04_05620).
* Uridine => UMP. UTP + Uridine <=> UDP + UMP (R00967). Catalysed by uridine kinase: udk.
* Uridine => UMP. GTP + Uridine <=> GDP + UMP (R00968, EC 2.7.1.48). Catalysed by uridine kinase: udk.
* Uridine => UMP. ITP + Uridine <=> IDP + UMP (R00970). Catalysed by uridine kinase: udk.
* Uridine => Uracil. Uridine + H2O <=> Uracil + D-Ribose (R01080, EC 3.2.2.3, 3.2.2.8). Catalysed by pyrimidine-specific ribonucleoside hydrolase: rihA (ABIS04_18825).
* Uridine <=> Uracil. Uridine + Orthophosphate <=> Uracil + alpha-D-Ribose 1-phosphate (R01876, EC 2.4.2.2, 2.4.2.3). Catalysed by uridine phosphorylase: udp (ABIS04_16725); purine/pyrimidine-nucleoside phosphorylase: ABIS04_01445.
* Uridine => UMP. dGTP + Uridine <=> dGDP + UMP (R01880). Catalysed by uridine kinase: udk.
* Uridine => UMP. dTTP + Uridine <=> dTDP + UMP (R02097). Catalysed by uridine kinase: udk.
* Uridine => UMP. dCTP + Uridine <=> dCDP + UMP (R02327). Catalysed by uridine kinase: udk.
* Uridine => UMP. dUTP + Uridine <=> dUDP + UMP (R02332). Catalysed by uridine kinase: udk.
* dUMP => dUDP. ATP + dUMP <=> ADP + dUDP (R02098, EC 2.7.4.9). Catalysed by dTMP kinase: tmk.
* dUMP => Deoxyuridine. dUMP + H2O <=> Deoxyuridine + Orthophosphate (R02102, EC 3.1.3.5, 3.1.3.89, 3.1.3.-). Catalysed by 5'-nucleotidase: ABIS04_13640; 5'-nucleotidase: ABIS04_07800; 5'/3'-nucleotidase: surE; 5'-deoxynucleotidase: yfbR (ABIS04_09960); pyrimidine 5'-nucleotidase: yjjG; 5'-nucleotidase / UDP-sugar diphosphatase: ABIS04_10975.
* Deoxyuridine => dUMP. ATP + Deoxyuridine <=> ADP + dUMP (R02099, EC 2.7.1.21). Catalysed by thymidine kinase: ABIS04_05730.
* Deoxyuridine <=> Uracil. Deoxyuridine + Orthophosphate <=> Uracil + 2-Deoxy-D-ribose 1-phosphate (R02484, EC 2.4.2.3, 2.4.2.4). Catalysed by uridine phosphorylase: udp; thymidine phosphorylase: deoA (ABIS04_14170).
* dTMP => Thymidine. dTMP + H2O <=> Thymidine + Orthophosphate (R01569, EC 3.1.3.5, 3.1.3.89, 3.1.3.-). Catalysed by 5'-nucleotidase: ABIS04_13640; 5'-nucleotidase: ABIS04_07800; 5'/3'-nucleotidase: surE; 5'-deoxynucleotidase: yfbR; pyrimidine 5'-nucleotidase: yjjG; 5'-nucleotidase / UDP-sugar diphosphatase: ABIS04_10975.
* Thymidine => dTMP. ATP + Thymidine <=> ADP + dTMP (R01567, EC 2.7.1.21). Catalysed by thymidine kinase: ABIS04_05730.
* dTMP => Thymine. dTMP + H2O <=> Thymine + 2-Deoxy-D-ribose 1-phosphate (R12956, EC 3.2.2.10). Catalysed by pyrimidine/purine-5'-nucleotide nucleosidase: ppnN.
* Thymidine <=> Thymine + 2-Deoxy-D-ribose 1-phosphate. Thymidine + Orthophosphate <=> Thymine + 2-Deoxy-D-ribose 1-phosphate (R01570, EC 2.4.2.2, 2.4.2.4). Catalysed by thymidine phosphorylase: deoA; purine/pyrimidine-nucleoside phosphorylase: ABIS04_01445.
* dTTP => dTMP. dTTP + H2O <=> dTMP + Diphosphate (R11323, EC 3.6.1.9, 3.6.1.-). Catalysed by nucleoside triphosphate diphosphatase: mazG (ABIS04_13965); nucleoside triphosphate pyrophosphatase: ABIS04_17935.
* UTP => UMP. UTP + H2O <=> UMP + Diphosphate (R00662, EC 3.6.1.9, 3.6.1.-). Catalysed by nucleoside triphosphate diphosphatase: mazG; nucleoside triphosphate pyrophosphatase: ABIS04_17935; UTP pyrophosphatase: ABIS04_07235.
* UTP => dUTP. UTP + Formate <=> dUTP + CO2 + H2O (R11635, EC 1.1.98.6). Catalysed by ribonucleoside-triphosphate reductase (formate): nrdD (ABIS04_07255).
* CTP => CMP. CTP + H2O <=> CMP + Diphosphate (R00515, EC 3.6.1.9, 3.6.1.-). Catalysed by nucleoside triphosphate diphosphatase: mazG; nucleoside triphosphate pyrophosphatase: ABIS04_17935.
* CMP => Cytosine. CMP + H2O <=> Cytosine + D-Ribose 5-phosphate (R00510, EC 3.2.2.10). Catalysed by pyrimidine/purine-5'-nucleotide nucleosidase: ppnN.
* Cytosine <=> Cytidine. Cytidine + Orthophosphate <=> Cytosine + alpha-D-Ribose 1-phosphate (R02296, EC 2.4.2.2). Catalysed by purine/pyrimidine-nucleoside phosphorylase: ABIS04_01445.
* Cytidine => CMP. ATP + Cytidine <=> ADP + CMP (R00513, EC 2.7.1.48). Catalysed by uridine kinase: udk.
* CMP => Cytidine. CMP + H2O <=> Cytidine + Orthophosphate (R00511, EC 3.1.3.5, 3.1.3.-). Catalysed by 5'-nucleotidase: ABIS04_13640; 5'-nucleotidase: ABIS04_07800; 5'/3'-nucleotidase: surE; pyrimidine 5'-nucleotidase: yjjG; 5'-nucleotidase / UDP-sugar diphosphatase: ABIS04_10975.
* Cytidine => CMP. UTP + Cytidine <=> UDP + CMP (R00516). Catalysed by uridine kinase: udk.
* CMP <=> CDP. ATP + CMP <=> ADP + CDP (R00512, EC 2.7.4.25). Catalysed by CMP/dCMP kinase: cmk (ABIS04_08950).
* dCMP => dUMP. dCMP + H2O <=> dUMP + Ammonia (R01663, EC 3.5.4.12). Catalysed by dCMP deaminase: ABIS04_17075.
* dCMP => Deoxycytidine. dCMP + H2O <=> Deoxycytidine + Orthophosphate (R01664, EC 3.1.3.5, 3.1.3.89, 3.1.3.-). Catalysed by 5'-nucleotidase: ABIS04_13640; 5'-nucleotidase: ABIS04_07800; 5'/3'-nucleotidase: surE; 5'-deoxynucleotidase: yfbR; pyrimidine 5'-nucleotidase: yjjG; 5'-nucleotidase / UDP-sugar diphosphatase: ABIS04_10975.
* dCMP <=> dCDP. ATP + dCMP <=> ADP + dCDP (R01665, EC 2.7.4.25). Catalysed by CMP/dCMP kinase: cmk.
* 2'-Deoxy-5-hydroxymethylcytidine-5'-diphosphate => 2'-Deoxy-5-hydroxymethylcytidine-5'-triphosphate. 2'-Deoxy-5-hydroxymethylcytidine-5'-diphosphate + ATP <=> 2'-Deoxy-5-hydroxymethylcytidine-5'-triphosphate + ADP (R00139, EC 2.7.4.6). Catalysed by nucleoside-diphosphate kinase: ndk.
* Deoxycytidine => Deoxyuridine. Deoxycytidine + H2O <=> Deoxyuridine + Ammonia (R02485, EC 3.5.4.5). Catalysed by cytidine deaminase: cdd (ABIS04_07940).
* dCTP => dUTP. dCTP + H2O <=> dUTP + Ammonia (R02325, EC 3.5.4.13). Catalysed by dCTP deaminase: dcd (ABIS04_10695).
* Cytidine => CMP. GTP + Cytidine <=> GDP + CMP (R00517, EC 2.7.1.48). Catalysed by uridine kinase: udk.
* Cytidine => CMP. dATP + Cytidine <=> dADP + CMP (R01548). Catalysed by uridine kinase: udk.
* Cytidine => Uridine. Cytidine + H2O <=> Uridine + Ammonia (R01878, EC 3.5.4.5). Catalysed by cytidine deaminase: cdd.
* Cytidine => CMP. dGTP + Cytidine <=> dGDP + CMP (R02091). Catalysed by uridine kinase: udk.
* Cytidine => Cytosine. Cytidine + H2O <=> Cytosine + D-Ribose (R02137, EC 3.2.2.8). Catalysed by pyrimidine-specific ribonucleoside hydrolase: rihA.
* Cytidine => CMP. dCTP + Cytidine <=> dCDP + CMP (R02371). Catalysed by uridine kinase: udk.
* Cytidine => CMP. dUTP + Cytidine <=> dUDP + CMP (R02372). Catalysed by uridine kinase: udk.
* CTP => dCTP. CTP + Formate <=> dCTP + CO2 + H2O (R11636, EC 1.1.98.6). Catalysed by ribonucleoside-triphosphate reductase (formate): nrdD.
* 3'-UMP => Uridine. 3'-UMP + H2O <=> Uridine + Orthophosphate (R01877, EC 3.1.3.6). Catalysed by 5'/3'-nucleotidase: surE.
* 3'-CMP => Cytidine. 3'-CMP + H2O <=> Cytidine + Orthophosphate (R02370, EC 3.1.3.6). Catalysed by 5'/3'-nucleotidase: surE.

Modules complete in this genome
* Pyrimidine ribonucleotide biosynthesis, UMP => UDP/UTP,CDP/CTP (M00052)
* Deoxyribonucleotide biosynthesis, ADP/GDP/CDP/UDP => dATP/dGTP/dCTP/dUTP (M00053)
* Pyrimidine deoxyribonucleotide biosynthesis, UDP => dTTP (M00938)
